Nicotinate and nicotinamide metabolism in Mycobacterium tuberculosis K
Subsystem of 1249615.4 (emmamglass/PATHGENN), a genome-scale metabolic model of Mycobacterium tuberculosis K. It holds 13 reactions and 18 genes.
The model file names no subsystems; reactions are grouped by the subsystem or pathway that their identifiers have in BiGG, VMH, KEGG or MetaCyc, so a group may be only a fragment of its pathway.
Identifiers like mtu:Rv0156 are KEGG genes, often of other species, which seem to stand in for this genome's matching genes.

1. Nad(P)(+) Transhydrogenase (B-Specific), EC 1.6.1.1, 1.6.1.2, 1.6.1.3
   NADPH + NAD <=> NADP + NADH  (cytosol)
   Genes: mtu:Rv0156 or mtu:Rv0157 or mtu:Rv0155 or mtb:TBMG_01261

2. L-Aspartate Oxidase, EC 1.4.3.16
   L-Aspartate + O2 => Iminoaspartate + H2O2  (cytosol)
   Genes: mtu:Rv1595

3. Quinolinate Synthase, EC 2.5.1.72
   Glycerone-phosphate + Iminoaspartate => Quinolinate + 2 H2O + Phosphate + H+  (cytosol)
   Genes: mtu:Rv1594

4. Rxnbwi-19.X, EC 2.7.1.23
   ATP + NAD <=> NADP + ADP + H+  (cytosol)
   Genes: mtu:Rv1695

5. Nicotinamidase, EC 3.5.1.19, 3.5.1.4
   Nicotinamide + H2O <=> NH3 + Niacin  (cytosol)
   Genes: mtu:Rv2043c or mmin:MMIN_37020

6. Nicotinate Phosphoribosyltransferase, EC 2.4.2.11
   PPi + Nicotinate ribonucleotide <=> Niacin + PRPP  (cytosol)
   Genes: mte:CCDC5079_1233 or mtu:Rv0573c

7. Nicotinamide-D-ribonucleotide amidohydrolase, EC 3.5.1.42
   Nicotinamide ribonucleotide + H2O <=> Nicotinate ribonucleotide + NH3  (cytosol)
   Genes: mtu:Rv1901

8. Atp:Nicotinamide-Nucleotide Adenylyltransferase, Nucleus, EC 2.7.7.1, 2.7.7.18
   ATP + Nicotinate ribonucleotide => Deamido-NAD + PPi  (cytosol)
   Genes: mul:MUL_3692 or mtu:Rv2421c or mtu:Rv0212c or gsn:YC6258_02135

9. Nad(+) Synthase (Glutamine-Hydrolysing), EC 6.3.5.1
   H2O + ATP + L-Glutamine + Deamido-NAD => NAD + PPi + AMP + L-Glutamate + 2 H+  (cytosol)
   Genes: mtu:Rv2438c

10. Nicotinate D-ribonucleotide phosphohydrolase, EC 3.1.3.5
   H2O + Nicotinate ribonucleotide => Nicotinate D-ribonucleoside + Phosphate  (cytosol)
   Genes: bana:BARAN1_0251

11. Atp:Nicotinamide-Nucleotide Adenylyltransferase, Nucleus, EC 2.7.7.1, 2.7.7.18
   ATP + Nicotinamide ribonucleotide <=> NAD + PPi  (cytosol)
   Genes: mul:MUL_3692 or mtu:Rv2421c or mtu:Rv0212c or gsn:YC6258_02135

12. Nicotinamide ribonucleotide phosphohydrolase, EC 3.1.3.5
   H2O + Nicotinamide ribonucleotide <=> N-Ribosylnicotinamide + Phosphate  (cytosol)
   Genes: bana:BARAN1_0251

13. ATP:N-ribosylnicotinamide 5'-phosphotransferase, EC 2.7.1.22
   ATP + N-Ribosylnicotinamide <=> ADP + H+ + Nicotinamide ribonucleotide  (cytosol)
   Genes: mtu:Rv0212c